Alternate Carbon Metabolism in Corynebacterium accolens ATCC 49725
Subsystem of EMBL GEMs Corynebacterium accolens ATCC 49725, a genome-scale metabolic model of Corynebacterium accolens ATCC 49725. It holds 43 reactions and 30 genes.
The model file names no subsystems; reactions are grouped by the subsystem or pathway that their identifiers have in BiGG, VMH, KEGG or MetaCyc, so a group may be only a fragment of its pathway.

1. N-Acetylneuraminate lyase (ACNML), EC 4.1.3.3
   N-Acetylneuraminate -> N-Acetyl-D-mannosamine + Pyruvate  (cytosol)

2. N-acetyl-D-mannosamine kinase (AMANK), EC 2.7.1.60
   N-Acetyl-D-mannosamine + ATP -> N-Acetyl-D-mannosamine 6-phosphate + ADP + H+  (cytosol)

3. N-acetylmannosamine 6-phosphate epimerase (AMANAPEr), EC 5.1.3.9
   N-Acetyl-D-mannosamine 6-phosphate <-> N-Acetyl-D-glucosamine 6-phosphate  (cytosol)
   Genes: CACC_RS10775

4. N-acetylglucosamine-6-phosphate deacetylase (AGDC), EC 3.5.1.25
   N-Acetyl-D-glucosamine 6-phosphate + H2O -> Acetate + D-Glucosamine 6-phosphate  (cytosol)
   Genes: CACC_RS00150

5. Glucosamine-6-phosphate deaminase (G6PDA), EC 3.5.99.6
   D-Glucosamine 6-phosphate + H2O -> D-Fructose 6-phosphate + Ammonium  (cytosol)
   Genes: nagB or CACC_RS10795

6. Mannose-6-phosphate isomerase (MAN6PI), EC 5.3.1.8
   D-Mannose 6-phosphate <-> D-Fructose 6-phosphate  (cytosol)
   Genes: manA

7. Methylisocitrate lyase (MCITL2), EC 4.1.3.30
   Methylisocitrate <-> Pyruvate + Succinate  (cytosol)
   Genes: prpB

8. 3-oxoacid CoA-transferase (Succinyl-CoA: 3-methylbutanoate) (OCOAT2r)
   Succinyl-CoA + 3-Methylbutanoic acid <-> Succinate + Isovaleryl-CoA  (cytosol)

9. 4-methyl-2-oxopentaoate dehydrogenase (ferredoxin) (VOR1b)
   4-Methyl-2-oxopentanoate + CoA + Ferredoxin (oxidized form 4:2) <-> CO2 + H+ + Isovaleryl-CoA + Ferredoxin (reduced form 4:2)  (cytosol)

10. Propanoyl-CoA: succinate CoA-transferase (PPCSCT), EC 2.8.3.1
   Propanoyl-CoA + Succinate -> Propionate (n-C3:0) + Succinyl-CoA  (cytosol)
   Genes: scpC

11. Acetate-CoA ligase (ADP-forming) (ACCOAL), EC 6.2.1.13
   ATP + CoA + Propionate (n-C3:0) -> ADP + Phosphate + Propanoyl-CoA  (cytosol)

12. 2-methylcitrate synthase (MCITS), EC 2.3.3.5
   H2O + Oxaloacetate + Propanoyl-CoA -> 2-Methylcitrate + CoA + H+  (cytosol)

13. Phosphate acetyltransferase (PTA2), EC 2.3.1.8
   Phosphate + Propanoyl-CoA -> CoA + Propanoyl phosphate  (cytosol)

14. Propionate kinase (PPAKr), EC 2.7.2.15
   ADP + Propanoyl phosphate <-> ATP + Propionate (n-C3:0)  (cytosol)
   Genes: CACC_RS10320 or otsB

15. Aldehyde dehydrogenase (propanal, NADP) (ALDD3y)
   H2O + NADP+ + Propanal -> 2 H+ + NADPH + Propionate (n-C3:0)  (cytosol)
   Genes: exaC

16. Alkaline phosphatase (ALKP), EC 3.1.3.2
   Dihydroxyacetone phosphate + H2O -> Dihydroxyacetone + Phosphate  (cytosol)
   Genes: WP_005275866.1

17. Arginine deiminase (ARGDr), EC 3.5.3.6
   L-Arginine + H2O -> L-Citrulline + Ammonium  (cytosol)
   Genes: CACC_RS10720

18. Cytidine hydrolase (CYTDH), EC 3.2.2.8
   Cytidine + H2O -> Cytosine + D-Ribose  (cytosol)
   Genes: uriH

19. Ribokinase (RBK), EC 2.7.1.15
   ATP + D-Ribose -> ADP + H+ + Alpha-D-Ribose 5-phosphate  (cytosol)
   Genes: CACC_RS03020

20. Fructose-1-phosphate kinase (FRUK), EC 2.7.1.56
   ATP + D-Fructose 1-phosphate -> ADP + D-Fructose 1,6-bisphosphate + H+  (cytosol)
   Genes: CACC_RS07175

21. Galactokinase (GALKr), EC 2.7.1.6
   ATP + D-Galactose <-> ADP + Alpha-D-Galactose 1-phosphate + H+  (cytosol)
   Genes: galK

22. Glycerol kinase (GLYK), EC 2.7.1.30
   ATP + Glycerol -> ADP + Glycerol 3-phosphate + H+  (cytosol)
   Genes: glpK

23. Gluconokinase (GNK), EC 2.7.1.12
   ATP + D-Gluconate -> 6-Phospho-D-gluconate + ADP + H+  (cytosol)
   Genes: CACC_RS03155

24. Hydroxypyruvate reductase (NADH) (HPYRRx), EC 1.1.1.81
   H+ + Hydroxypyruvate + NADH -> (R)-Glycerate + NAD+  (cytosol)
   Genes: CACC_RS09005

25. Hydroxypyruvate reductase (NADPH) (HPYRRy), EC 1.1.1.81
   H+ + Hydroxypyruvate + NADPH -> (R)-Glycerate + NADP+  (cytosol)
   Genes: CACC_RS09005

26. B-galactosidase (LACZpp), EC 3.2.1.23
   H2O + Lactose -> D-Galactose + D-Glucose  (periplasm)

27. Lactaldehyde dehydrogenase (LCADi), EC 1.2.1.22
   H2O + L-Lactaldehyde + NAD+ -> 2 H+ + L-Lactate + NADH  (cytosol)
   Genes: exaC

28. Lacaldehyde reductase (S-propane-1,2-diol forming) (LCARS), EC 1.1.1.77
   H+ + L-Lactaldehyde + NADH <-> (S)-Propane-1,2-diol + NAD+  (cytosol)

29. 2-Oxobutanoate formate lyase (OBTFL), EC 2.3.1.54
   2-Oxobutanoate + CoA -> Formate + Propanoyl-CoA  (cytosol)
   Genes: pflB or (pflB and pflA)

30. Phosphoglucomutase (PGMT), EC 5.4.2.5
   D-Glucose 1-phosphate <-> D-Glucose 6-phosphate  (cytosol)
   Genes: CACC_RS06275

31. Alpha,alpha-trehalose-phosphate synthase (UDP-forming) (TRE6PS), EC 2.4.1.15
   D-Glucose 6-phosphate + UDPglucose -> H+ + Alpha,alpha'-Trehalose 6-phosphate + UDP  (cytosol)
   Genes: CACC_RS09910

32. Trehalose-phosphatase (TRE6PP), EC 3.1.3.12
   H2O + Alpha,alpha'-Trehalose 6-phosphate -> Phosphate + Trehalose  (cytosol)
   Genes: otsB

33. Maltose trehalose isomerase (MTI), EC 5.4.99.16
   Trehalose <-> Maltose  (cytosol)
   Genes: treS

34. Alpha,alpha-trehalase (TREH), EC 3.2.1.28
   H2O + Trehalose -> 2 D-Glucose  (cytosol)

35. Phosphomannomutase (PMANM), EC 5.4.2.8
   D-Mannose 1-phosphate <-> D-Mannose 6-phosphate  (cytosol)
   Genes: CACC_RS01925 or glmM or CACC_RS03240

36. Mannose 6-phosphate phosphatase (MN6PP)
   H2O + D-Mannose 6-phosphate -> D-Mannose + Phosphate  (cytosol)
   Genes: CACC_RS05890

37. Hexokinase (D-mannose:ATP) (HEX4), EC 2.7.1.7
   ATP + D-Mannose -> ADP + H+ + D-Mannose 6-phosphate  (cytosol)

38. Phosphopentomutase 2 (deoxyribose) (PPM2), EC 5.4.2.7
   2-Deoxy-D-ribose 1-phosphate <-> 2-Deoxy-D-ribose 5-phosphate  (cytosol)

39. Deoxyribose-phosphate aldolase (DRPA), EC 4.1.2.4
   2-Deoxy-D-ribose 5-phosphate -> Acetaldehyde + Glyceraldehyde 3-phosphate  (cytosol)
   Genes: deoC

40. Aldehyde dehydrogenase (acetaldehyde, NAD) (ALDD2x), EC 1.2.1.5
   Acetaldehyde + H2O + NAD+ -> Acetate + 2 H+ + NADH  (cytosol)
   Genes: exaC

41. Aldehyde dehydrogenase (acetaldehyde, NADP) (ALDD2y), EC 1.2.1.5
   Acetaldehyde + H2O + NADP+ -> Acetate + 2 H+ + NADPH  (cytosol)
   Genes: exaC

42. UDPglucose 4-epimerase (UDPG4E), EC 5.1.3.2
   UDPglucose <-> UDPgalactose  (cytosol)
   Genes: galE or galE

43. Uridine hydrolase (URIH), EC 3.2.2.3
   H2O + Uridine -> D-Ribose + Uracil  (cytosol)
   Genes: uriH

Genes: CACC_RS00150, exaC, WP_005275866.1, CACC_RS10775, CACC_RS10720, uriH, deoC, CACC_RS07175, nagB, CACC_RS10795, galK, glpK, CACC_RS03155, CACC_RS09005, manA, prpB, CACC_RS05890, treS, pflB, pflA, CACC_RS06275, CACC_RS01925, glmM, CACC_RS03240, CACC_RS10320, otsB, scpC, CACC_RS03020, CACC_RS09910, galE